Pathway: Fluorobenzoate degradation - Micromonospora sp. FIMYZ51
KEGG pathway micf00364
Organism: Micromonospora sp. FIMYZ51 (Prokaryotes > Bacteria > Actinomycetota > Micromonospora)
Projected from a reference pathway through KEGG orthologs, so not all of it need apply to this organism.
Only part of this genome's gene assignments is listed here.
Class: Metabolism > Xenobiotics biodegradation and metabolism

Reactions:
  5-Fluoromuconolactone => 2-Maleylacetate. 5-Fluoromuconolactone + H2O <=> 2-Maleylacetate + Hydrofluoric acid (R08120, EC 3.1.1.45). Catalysed by carboxymethylenebutenolidase: QQG74_04685.
  4-Fluoromuconolactone => 2-Maleylacetate. 4-Fluoromuconolactone + H2O <=> 2-Maleylacetate + Hydrofluoric acid (R08121, EC 3.1.1.45). Catalysed by carboxymethylenebutenolidase: QQG74_04685.
